Zeatin biosynthesis in Acinetobacter haemolyticus TG21157
Subsystem of AGORA2 Acinetobacter haemolyticus TG21157, a genome-scale metabolic model of Acinetobacter haemolyticus TG21157, version 2.01. It holds 3 reactions and 3 genes.

reaction | equation | compartment | EC | gene rule | PMID
2-Isopentenyl-diphosphate:ATP delta2-isopentenyltransferase | ATP + Dimethylallyl diphosphate + H+ <=> Isopentenyladenosine-5-triphosphate + Diphosphate | cytosol | - | B795_RS0111020 or WP_017394875.1 | -
O-Acetyl-L-serine acetate-lyase (adding N6-substituted adenine) | O-Acetyl-L-serine + trans-Zeatin <=> Acetate + H+ + Lupinate | cytosol | - | DS737_RS07970 | -
2-Isopentenyl-diphosphate:ADP delta2-isopentenyltransferase | ADP + Dimethylallyl diphosphate + H+ <=> Isopnetenyladenosine-5-diphosphate + Diphosphate | cytosol | - | WP_017394875.1 or B795_RS0111020 | -